# Mismatch repair - Lysinibacillus sp. SGAir0095
KEGG pathway lyg03430
Organism: Lysinibacillus sp. SGAir0095 (Prokaryotes > Bacteria > Bacilli > Lysinibacillus)
Genes are placed on KEGG's reference pathway by orthology. The organism may not use every step.
Class: Genetic Information Processing > Replication and repair

DNA mismatch repair (MMR) is a highly conserved biological pathway that plays a key role in maintaining genomic stability. MMR corrects DNA mismatches generated during DNA replication, thereby preventing mutations from becoming permanent in dividing cells. MMR also suppresses homologous recombination and was recently shown to play a role in DNA damage signaling. Defects in MMR are associated with genome-wide instability, predisposition to certain types of cancer including HNPCC, resistance to certain chemotherapeutic agents, and abnormalities in meiosis and sterility in mammalian systems. The Escherichia coli MMR pathway has been extensively studied and is well characterized. In E. coli, the mismatch-activated MutS-MutL-ATP complex licenses MutH to incise the nearest unmethylated GATC sequence. UvrD and an exonuclease generate a gap. This gap is filled by pol III and DNA ligase. The GATC sites are then methylated by Dam. Several human MMR proteins have been identified based on their homology to E. coli MMR proteins. These include human homologs of MutS and MutL. Although E. coli MutS and MutL proteins are homodimers, human MutS and MutL homologs are heterodimers. The role of hemimethylated dGATC sites as a signal for strand discrimination is not conserved from E. coli to human. Human MMR is presumed to be nick-directed in vivo, and is thought to discriminate daughter and template strands using a strand-specific nick.

Genes:
* mutS (C1N55_07465): DNA mismatch repair protein MutS [K03555]
* C1N55_13795: endonuclease MutS2 [K07456]
* C1N55_07470: DNA mismatch repair endonuclease MutL [K03572]
* C1N55_02140: restriction endonuclease [K03573]
* C1N55_17690: helicase [K03657; EC 5.6.2.4]
* pcrA (C1N55_17790): DNA helicase PcrA [K03657; EC 5.6.2.4]
* C1N55_01725: DNA helicase [K03657; EC 5.6.2.4]
* C1N55_11810: exodeoxyribonuclease VII large subunit [K03601; EC 3.1.11.6]
* xseB (C1N55_11805): exodeoxyribonuclease VII small subunit [K03602; EC 3.1.11.6]
* recJ (C1N55_12825): single-stranded-DNA-specific exonuclease RecJ [K07462; EC 3.1.-.-]
* C1N55_04385: single-stranded DNA-binding protein [K03111]
* C1N55_13595: single-stranded DNA-binding protein [K03111]
* C1N55_20325: single-stranded DNA-binding protein [K03111]
* C1N55_14115: DNA polymerase III subunit alpha [K02337; EC 2.7.7.7]
* polC (C1N55_06430): PolC-type DNA polymerase III [K03763; EC 2.7.7.7]
* C1N55_00010: DNA polymerase III subunit beta [K02338; EC 2.7.7.7]
* C1N55_00215: DNA polymerase III subunit gamma/tau [K02343; EC 2.7.7.7]
* C1N55_12530: DNA polymerase III subunit delta [K02340; EC 2.7.7.7]
* C1N55_00315: DNA polymerase III subunit delta' [K02341; EC 2.7.7.7]
* C1N55_11515: DNA polymerase III subunit epsilon [K02342; EC 2.7.7.7]
* ligA (C1N55_17785): DNA ligase [K01972; EC 6.5.1.2]
